AGORA2 Enterobacter nov ERR2221289: Tetrahydrobiopterin metabolism
Organism: Enterobacter nov ERR2221289
3 reactions and 2 genes.

1. 6, 7-Dihydropteridine Reductase, EC 1.5.1.34
   6,7-dihydrobiopterin + proton + Nicotinamide adenine dinucleotide - reduced → Nicotinamide adenine dinucleotide + 5,6,7,8-tetrahydrobiopterin  (cytosol)
   Genes: ERR2221289.contigs.RAST.CDS.2200

2. GTP Cyclohydrolase I, EC 3.5.4.16
   GTP + Water → 7,8-dihydroneopterin 3-triphosphate(4-) + Formate + proton  (cytosol)
   Genes: ERR2221289.contigs.RAST.CDS.4064

3. NADPH:6, 7-Dihydropteridine Oxidoreductase Ec:1.5.1.34
   6,7-dihydrobiopterin + proton + Nicotinamide adenine dinucleotide phosphate - reduced → Nicotinamide adenine dinucleotide phosphate + 5,6,7,8-tetrahydrobiopterin  (cytosol)
   Genes: ERR2221289.contigs.RAST.CDS.2200

Genes: ERR2221289.contigs.RAST.CDS.2200, ERR2221289.contigs.RAST.CDS.4064